Glycolysis/gluconeogenesis in Acinetobacter baumannii Naval 17
Subsystem of AGORA2 Acinetobacter baumannii Naval 17, a genome-scale metabolic model of Acinetobacter baumannii Naval 17, version 2.01. It holds 25 reactions and 34 genes.

1. alcohol dehydrogenase (ethanol) (ALCD2x), EC 1.1.1.1, 1.1.1.71
   Ethanol + Nicotinamide adenine dinucleotide <=> Acetaldehyde + proton + Nicotinamide adenine dinucleotide - reduced  (cytosol)
   Genes: ACINNAV7_RS07070 or ACINNAV7_RS06560 or ACINNAV7_RS16510 or ACINNAV7_RS17620 or ACINNAV7_RS17860 or ACINNAV7_RS10555

2. Aldehyde Dehydrogenase (Acetaldehyde, NAD) (ALDD2x), EC 1.2.1.3, 1.2.1.5
   Acetaldehyde + Water + Nicotinamide adenine dinucleotide => Acetate + 2 proton + Nicotinamide adenine dinucleotide - reduced  (cytosol)
   Genes: ACINNAV7_RS21145 or ACINNAV7_RS17875 or ACINNAV7_RS06505 or ACINNAV7_RS13205 or ACINNAV7_RS15605 or ACINNAV7_RS06270

3. Acetyl Coenzyme A Synthetase (ACS), EC 6.2.1.1
   Acetate + ATP + Coenzyme A => Acetyl-CoA + AMP + Diphosphate  (cytosol)
   Genes: ACINNAV7_RS09900

4. pyruvate dehydrogenase (dihydrolipoamide) reversible (PDHbr), EC 2.3.1.12
   S-Acetyldihydrolipoamide + Coenzyme A <=> Acetyl-CoA + dihydrolipoamide  (cytosol)
   Genes: ACINNAV7_RS09990 or ACINNAV7_RS22975

5. pyruvate dehydrogenase (dihydrolipoamide dehydrogenase) (PDHc), EC 1.8.1.4
   dihydrolipoamide + Nicotinamide adenine dinucleotide => proton + lipoamide + Nicotinamide adenine dinucleotide - reduced  (cytosol)
   Genes: ACINNAV7_RS06985 or ACINNAV7_RS22980

6. Thiamin diphosphate carboxylase (THMPPC)
   Acetaldehyde + Thiamine diphosphate <=> Hydroxy ethyl Thiamin diphosphate  (cytosol)
   Genes: ACINNAV7_RS06280

7. aldehyde dehydrogenase D glyceraldehyde NAD (ALDD8x)
   D-Glyceraldehyde + Water + Nicotinamide adenine dinucleotide => D-glycerate + 2 proton + Nicotinamide adenine dinucleotide - reduced  (cytosol)
   Genes: ACINNAV7_RS06270 or ACINNAV7_RS13205 or ACINNAV7_RS15605 or ACINNAV7_RS17875 or ACINNAV7_RS21145 or ACINNAV7_RS06505

8. Enolase (ENO), EC 4.2.1.11
   D-Glycerate 2-phosphate <=> Water + Phosphoenolpyruvate  (cytosol)
   Genes: 903896.3.2454_3.peg

9. Pyruvate Kinase (PYK), EC 2.7.1.40
   ADP + proton + Phosphoenolpyruvate => ATP + Pyruvate  (cytosol)

10. L-Lactate Dehydrogenase (LDH_L), EC 1.1.1.27
   L-lactate + Nicotinamide adenine dinucleotide <=> proton + Nicotinamide adenine dinucleotide - reduced + Pyruvate  (cytosol)
   Genes: ACINNAV7_RS11310

11. phosphoenolpyruvate synthase (PPS), EC 2.7.9.2
   ATP + Water + Pyruvate => AMP + 2 proton + Phosphoenolpyruvate + hydrogenphosphate  (cytosol)
   Genes: ACINNAV7_RS18195

12. fructose-1-phosphate kinase (FRUK), EC 2.7.1.56
   ATP + D-Fructose 1-phosphate => ADP + D-Fructose 1,6-bisphosphate + proton  (cytosol)
   Genes: ACINNAV7_RS17200 and unknown gene

13. Fructose-Bisphosphate Aldolase (FBA), EC 4.1.2.13
   D-Fructose 1,6-bisphosphate <=> Dihydroxyacetone phosphate + Glyceraldehyde 3-phosphate  (cytosol)
   Genes: 903896.3.3576_5.peg

14. Triose-Phosphate Isomerase (TPI), EC 5.3.1.1
   Dihydroxyacetone phosphate <=> Glyceraldehyde 3-phosphate  (cytosol)
   Genes: 903896.3.1570_45.peg

15. Glyceraldehyde-3-Phosphate Dehydrogenase (GAPD), EC 1.2.1.12, 1.2.1.59
   Glyceraldehyde 3-phosphate + Nicotinamide adenine dinucleotide + hydrogenphosphate <=> 3-Phospho-D-glyceroyl phosphate + proton + Nicotinamide adenine dinucleotide - reduced  (cytosol)
   Genes: 903896.3.1725_13.peg or 903896.3.3142_11.peg

16. D-Glyceraldehyde-3-phosphate:NADP+ oxidoreductase(phosphorylating) (GAPD_NADP), EC 1.2.1.13, 1.2.1.59
   Glyceraldehyde 3-phosphate + Nicotinamide adenine dinucleotide phosphate + hydrogenphosphate <=> 3-Phospho-D-glyceroyl phosphate + proton + Nicotinamide adenine dinucleotide phosphate - reduced  (cytosol)
   Genes: 903896.3.162_15.peg or 903896.3.1725_13.peg

17. Phosphoglycerate Kinase (PGK), EC 2.7.2.3
   3-Phospho-D-glycerate + ATP <=> 3-Phospho-D-glyceroyl phosphate + ADP  (cytosol)
   Genes: 903896.3.3574_30.peg

18. Fructose-Bisphosphatase (FBP), EC 3.1.3.11
   D-Fructose 1,6-bisphosphate + Water => D-Fructose 6-phosphate + hydrogenphosphate  (cytosol)
   Genes: 903896.3.101_8.peg

19. beta-D-Glucose 6-phosphate ketol-isomerase (G6PI3), EC 5.3.1.9
   beta-D-glucose 6-phosphate <=> D-Fructose 6-phosphate  (cytosol)
   Genes: ACINNAV7_RS11285

20. Glucose-6-Phosphate Isomerase (PGI), EC 5.3.1.9
   D-Glucose 6-phosphate <=> D-Fructose 6-phosphate  (cytosol)
   Genes: 903896.3.1305_27.peg

21. Phosphoenolpyruvate Carboxykinase (GTP) (PEPCK), EC 4.1.1.32
   GTP + Oxaloacetate => Carbon dioxide + GDP + Phosphoenolpyruvate  (cytosol)
   Genes: 903896.3.27_21.peg

22. Phosphofructokinase (PFK_2), EC 2.7.1.11
   ATP + D-Tagatose 6-phosphate => ADP + proton + D-Tagatose 1,6-biphosphate  (cytosol)
   Genes: unknown gene and ACINNAV7_RS17200

23. Phosphoglycerate Mutase (PGM), EC 5.4.2.1, 5.4.2.11, 5.4.2.12
   D-Glycerate 2-phosphate <=> 3-Phospho-D-glycerate  (cytosol)
   Genes: 903896.3.1474_34.peg

24. Phosphoglucomutase (PGMT), EC 5.4.2.2, 5.4.2.5, 5.4.2.8
   D-Glucose 1-phosphate <=> D-Glucose 6-phosphate  (cytosol)
   Genes: ACINNAV7_RS15180

25. alpha-D-Glucose 6-phosphate ketol-isomerase (G6PI), EC 5.3.1.9
   D-Glucose 6-phosphate <=> beta-D-glucose 6-phosphate  (cytosol)
   Genes: ACINNAV7_RS11285

Genes: ACINNAV7_RS09900, ACINNAV7_RS07070, ACINNAV7_RS06560, ACINNAV7_RS16510, ACINNAV7_RS17620, ACINNAV7_RS17860, ACINNAV7_RS10555, ACINNAV7_RS21145, ACINNAV7_RS17875, ACINNAV7_RS06505, ACINNAV7_RS13205, ACINNAV7_RS15605, ACINNAV7_RS06270, 903896.3.2454_3.peg, 903896.3.3576_5.peg, 903896.3.101_8.peg, ACINNAV7_RS17200, ACINNAV7_RS11285, 903896.3.1725_13.peg, 903896.3.3142_11.peg, 903896.3.162_15.peg, ACINNAV7_RS11310, ACINNAV7_RS09990, ACINNAV7_RS22975, ACINNAV7_RS06985, ACINNAV7_RS22980, 903896.3.27_21.peg, 903896.3.1305_27.peg, 903896.3.3574_30.peg, 903896.3.1474_34.peg, ACINNAV7_RS15180, ACINNAV7_RS18195, ACINNAV7_RS06280, 903896.3.1570_45.peg